# Cardiolipin Biosynthesis CL(10:0/a-13:0/22:0/24:0) (SMP0179323, PW181015)

Organism: Homo sapiens
Category: Metabolic

## Description
Cardiolipin (CL) is an important component of the inner mitochondrial membrane where it constitutes about 20% of the total lipid composition. It is essential for the optimal function of numerous enzymes that are involved in mitochondrial energy metabolism (Wikipedia). Cardiolipin biosynthesis occurs mainly in the mitochondria, but there also exists an alternative synthesis route for CDP-diacylglycerol that takes place in the endoplasmic reticulum. This second route may supplement this pathway. All membrane-localized enzymes are coloured dark green in the image. First, dihydroxyacetone phosphate (or glycerone phosphate) from glycolysis is used by the cytosolic enzyme glycerol-3-phosphate dehydrogenase [NAD(+)] to synthesize sn-glycerol 3-phosphate. Second, the mitochondrial outer membrane enzyme glycerol-3-phosphate acyltransferase esterifies an acyl-group to the sn-1 position of sn-glycerol 3-phosphate to form 1-acyl-sn-glycerol 3-phosphate (lysophosphatidic acid or LPA). Third, the enzyme 1-acyl-sn-glycerol-3-phosphate acyltransferase converts LPA into phosphatidic acid (PA or 1,2-diacyl-sn-glycerol 3-phosphate) by esterifying an acyl-group to the sn-2 position of the glycerol backbone. PA is then transferred to the inner mitochondrial membrane to continue cardiolipin synthesis. Fourth, magnesium-dependent phosphatidate cytidylyltransferase catalyzes the conversion of PA into CDP-diacylglycerol. Fifth, CDP-diacylglycerol--glycerol-3-phosphate 3-phosphatidyltransferase synthesizes phosphatidylglycerophosphate (PGP). Sixth, phosphatidylglycerophosphatase and protein-tyrosine phosphatase dephosphorylates PGP to form phosphatidylglycerol (PG). Last, cardiolipin synthase catalyzes the synthesis of cardiolipin by transferring a phosphatidyl group from a second CDP-diacylglycerol to PG. It requires a divalent metal cation cofactor.

## Reactions among these elements
1. Dihydroxyacetone phosphate + NADH => Glycerol 3-phosphate + NAD; enzyme: Glycerol-3-phosphate dehydrogenase [NAD(+)], cytoplasmic (GPD1)
2. Decanoyl-CoA + Glycerol 3-phosphate => Coenzyme A + LysoPA(10:0/0:0); enzyme: Glycerol-3-phosphate acyltransferase (GPAM), glycerol-3-phosphate acyltransferase
3. LysoPA(10:0/0:0) + Anteisotridecanoyl-CoA => Coenzyme A + PA(10:0/a-13:0); enzyme: 1-Acyl-sn-glycerol-3-phosphate acyltransferase epsilon

## Proteins
Glycerol-3-phosphate dehydrogenase [NAD(+)], cytoplasmic (GPD1, P21695); 1-Acyl-sn-glycerol-3-phosphate acyltransferase epsilon (AGPAT5, Q9NUQ2); Phosphatidate cytidylyltransferase 2 (CDS2, O95674); CDP-diacylglycerol--glycerol-3-phosphate 3-phosphatidyltransferase, mitochondrial (PGS1, Q32NB8); Phosphatidylglycerophosphatase and protein-tyrosine phosphatase 1 (PTPMT1, Q8WUK0); Cardiolipin synthase (CRLS1, Q9UJA2); Glycerol-3-phosphate acyltransferase

## Genes in the diagram
GPAM

## Metabolites
Anteisotridecanoyl-CoA; CDP-DG(22:0/24:0); Coenzyme A; Cytidine monophosphate; Cytidine triphosphate; Decanoyl-CoA; Dihydroxyacetone phosphate; Glycerol 3-phosphate; Hydrogen Ion; LysoPA(10:0/0:0); NAD; NADH; PA(10:0/a-13:0); PG(16:0/16:0); Phosphate; Pyrophosphate; Water

## References
PMID 16678169, PMID 21173190, PMID 22409430, PMID 18238778, PMID 16460752, PMID 24549054, PMID 7772607, PMID 14702039, PMID 17974005